Generic genome-scale metabolic model of Homo sapiens (QuantitativeBiology/ai-hackathon-humangem): Artificial reactions
Organism: Homo sapiens
17 reactions.

reaction | equation | compartment | EC | gene rule | PMID
11-cis-retinol to vitamin A derivatives conversion | 11-cis-retinol [cytosol] + 18-hydroxy-all-trans-retinoate [cytosol] + 18-hydroxy-all-trans-retinoate [endoplasmic reticulum] + 4-hydroxyvitamin A1 [cytosol] + 4-hydroxyvitamin A1 [endoplasmic reticulum] + 4-OH-13-cis-retinal [cytosol] + 4-OH-13-cis-retinal [endoplasmic reticulum] + 4-OH-retinal [cytosol] + 4-OH-retinal [endoplasmic reticulum] + 4-oxo-13-cis-retinoate [endoplasmic reticulum] + 4-oxo-9-cis-retinal [cytosol] + 4-oxo-9-cis-retinal [endoplasmic reticulum] + 4-oxo-9-cis-retinoyl-beta-glucuronide [cytosol] + 4-oxo-9-cis-retinoyl-beta-glucuronide [endoplasmic reticulum] + 4-oxo-all-trans-retinoate [cytosol] + 4-oxo-all-trans-retinoate [endoplasmic reticulum] + 4-oxoretinol [cytosol] + 5,8-epoxy-13-cis-retinoate [cytosol] + 9-cis-retinol [cytosol] + N-retinylidene-N-retinylethanolamine [cytosol] -> vitamin A derivatives [cytosol] | several | - | - | -
[protein]-N6-(lipoyl)lysine reduction | [protein]-N6-(lipoyl)lysine [mitochondria] + biotin [cytosol] + CoA [cytosol] + cobamide-coenzyme [mitochondria] + cytochrome-C [mitochondria] + FADH2 [cytosol] + L-carnitine [cytosol] + NADH [cytosol] + NADPH [cytosol] + riboflavin [cytosol] + tetrahydrobiopterin [cytosol] + THF [cytosol] + ubiquinol [mitochondria] + 0.1 vitamin A derivatives [cytosol] + 0.1 vitamin D derivatives [cytosol] + 0.1 vitamin E derivatives [cytosol] -> cofactors and vitamins [cytosol] | several | - | - | -
alanine to biomass conversion | alanine [cytosol] + arginine [cytosol] + asparagine [cytosol] + aspartate [cytosol] + cholesterol [cytosol] + cholesterol-ester pool [endoplasmic reticulum] + CL pool [cytosol] + cofactors and vitamins [cytosol] + cysteine [cytosol] + DNA [nucleus] + DNA-5-methylcytosine [nucleus] + glutamate [cytosol] + glutamine [cytosol] + glycine [cytosol] + histidine [cytosol] + isoleucine [cytosol] + leucine [cytosol] + lipid droplet [cytosol] + lysine [cytosol] + methionine [cytosol] + phenylalanine [cytosol] + phosphatidate-LD-TAG pool [cytosol] + PI pool [cytosol] + proline [cytosol] + RNA [cytosol] + serine [cytosol] + SM pool [cytosol] + threonine [cytosol] + tryptophan [cytosol] + tyrosine [cytosol] + valine [cytosol] + glycogen [cytosol] -> biomass [cytosol] | several | - | - | - Closed in the default model.
HMR Biomass Renal Cancer Reaction | 0.0031466 1,2-diacylglycerol-LD-TAG pool [cytosol] + 0.0012642 2-lysolecithin pool [cytosol] + 0.11871 alanine [cytosol] + 0.0009274 arginine [cytosol] + 0.012056 asparagine [cytosol] + 0.69277 aspartate [cytosol] + 0.0082708 cholesterol [cytosol] + 0.0065713 cholesterol-ester pool [endoplasmic reticulum] + 0.00057356 CL pool [cytosol] + 0.001 cofactors and vitamins [cytosol] + 0.0012056 cysteine [cytosol] + 0.007581 DNA [nucleus] + 0.16786 glutamate [cytosol] + 0.19104 glutamine [cytosol] + 0.13911 glycine [cytosol] + 0.028749 histidine [cytosol] + 0.0037096 isoleucine [cytosol] + 0.011129 leucine [cytosol] + 0.009274 lysine [cytosol] + 0.0018548 methionine [cytosol] + 0.017171 PC-LD pool [cytosol] + 0.020051 PE-LD pool [cytosol] + 0.0037096 phenylalanine [cytosol] + 0.016414 phosphatidate-LD-TAG pool [cytosol] + 0.0030972 PI pool [cytosol] + 0.017992 proline [cytosol] + 0.005891 PS-LD pool [cytosol] + 0.0308145 RNA [cytosol] + 0.037096 serine [cytosol] + 0.0024143 SM pool [cytosol] + 0.027482 TAG-LD pool [cytosol] + 0.020403 threonine [cytosol] + 0.0009274 tryptophan [cytosol] + 0.0055644 tyrosine [cytosol] + 0.012056 valine [cytosol] + 0.26551 glycogen [cytosol] + 0.0038601 1-acylglycerol-3P pool [cytosol] -> biomass [cytosol] | several | 2.5.1.18 | - | - Closed in the default model.
24-oxo-1alpha,23,25-trihydroxyvitamin D3 to vitamin D derivatives conversion | 24-oxo-1alpha,23,25-trihydroxyvitamin D3 [mitochondria] + 25-hydroxyvitamin D3-26,23-lactone [mitochondria] -> vitamin D derivatives [cytosol] | several | - | - | -
3-carboxy-alpha-chromanol to vitamin E derivatives conversion | 3-carboxy-alpha-chromanol + gamma-CEHC-glucuronide -> vitamin E derivatives | cytosol | - | - | -
(1aalpha,2beta,3alpha,11calpha)... to xenobiotics conversion | (1R)-hydroxy-(2R)-glutathionyl-1,2-dihydronaphthalene [cytosol] + (1S)-hydroxy-(2S)-glutathionyl-1,2-dihydronaphthalene [cytosol] + 1,2-dihydroxy-3,4-epoxy-1,2,3,4-tetrahydronaphthalene [cytosol] + 1,2-naphthoquinone [cytosol] + 1,4-naphthoquinone [cytosol] + 1-naphthylamine [cytosol] + 1-nitro-5,6-dihydroxy-dihydronaphthalene [cytosol] + 1-nitro-5-glutathionyl-6-hydroxy-5,6-dihydronaphthalene [cytosol] + 1-nitro-5-hydroxy-6-glutathionyl-5,6-dihydronaphthalene [cytosol] + 1-nitro-7-glutathionyl-8-hydroxy-7,8-dihydronaphthalene [cytosol] + 1-nitro-7-hydroxy-8-glutathionyl-7,8-dihydronaphthalene [cytosol] + 2,2-dichloro-1,1-ethanediol [cytosol] + 2,3-dihydro-2-S-glutathionyl-3-hydroxy bromobenzene [cytosol] + 2-bromophenol [cytosol] + 3,4-dihydro-3-hydroxy-4-S-glutathionyl bromobenzene [cytosol] + 3-succinoylpyridine [cytosol] + 4-(methylnitrosamino)-1-(1-oxido-3-pyridinyl)-1-butanone [cytosol] + 4-(methylnitrosamino)-1-(3-pyridyl)-1-butanol glucuronide [cytosol] + 4-(methylnitrosamino)-1-(3-pyridyl-N-oxide)-1-butanol [cytosol] + 4,5-dihydro-4-hydroxy-5-S-glutathionyl-benzo[a]pyrene [cytosol] + 4-bromo-3,5-cyclohexadiene-1,2-dione [cytosol] + 6-[2,3-dihydroxy-1-(hydroxymethyl)propyl]-1,2-dihydro-7-hydroxy-9-methoxy-cyclopenta[c][1]benzopyran-3,4-dione [cytosol] + 7,8-dihydro-7-hydroxy-8-S-glutathionyl-benzo[a]pyrene [cytosol] + 7-hydroxymethyl-12-methylbenz[a]anthracene sulfate [cytosol] + 9-hydroxybenzo[a]pyrene-4,5-oxide [cytosol] + aflatoxin B1-endo-8,9-epoxide [cytosol] + aflatoxin B1-exo-8,9-epoxide-GSH [cytosol] + aflatoxin M1-8,9-epoxide [cytosol] + aflatoxin Q1 [cytosol] + benzo[a]pyrene-7,8-dihydrodiol-9,10-oxide [cytosol] + chloride [cytosol] + dichloroacetate [cytosol] + gamma-hydroxy-3-pyridinebutanoate [cytosol] + H+ [cytosol] + 2 bromide [cytosol] + nitrogen [cytosol] + NNAL-N-glucuronide [cytosol] + N-nitrosomethanamine [cytosol] + S-(1,2-dichlorovinyl)glutathione [cytosol] + S-(2,2-dichloro-1-hydroxy)ethyl glutathione [cytosol] + S-(2-hydroxyethyl)glutathione [cytosol] + trans-5,6-dihydro-5,6-dihydroxy-7,12-dimethylbenz[a]anthracene [cytosol] + trichloroethanol glucuronide [cytosol] + (1aalpha,2beta,3alpha,11calpha)-1a,2,3,11c-tetrahydro-6,11-dimethylbenzo[6,7]phenanthro[3,4-b]oxirene-2,3-diol [cytosol] -> xenobiotics [extracellular] | several | - | - | -
(11R)-HPETE to arachidonate derivatives conversion | (11R)-HPETE [cytosol] + (13E)-11alpha-hydroxy-9,15-dioxoprost-13-enoate [cytosol] + (13E)-tetranor-16-carboxy-LTE4 [peroxisome] + (18R)-HEPE [cytosol] + 10,11-dihydro-12R-hydroxy-LTC4 [cytosol] + 10,11-dihydro-12R-hydroxy-LTC4 [mitochondria] + 10,11-dihydro-12R-hydroxy-LTC4 [peroxisome] + 20-HETE [cytosol] + 20-HETE [endoplasmic reticulum] + 10-hydroxy-octadec-(12Z)-enoate-9-beta-D-glucuronide [cytosol] + 10-hydroxy-octadec-(12Z)-enoate-9-beta-D-glucuronide [endoplasmic reticulum] + 11,12,15-THETA [cytosol] + 11,12-DHET [cytosol] + 11,12-dihydroxy-(5E,7E,9E,14Z)-eicosatetraenoate [cytosol] + 11,14,15-THETA [cytosol] + 11,15-cyclo-8,12,14-trihydroxy-(5Z,9E)-eicosadienoic acid [cytosol] + 11beta-hydroxyandrost-4-ene-3,17-dione [cytosol] + 11beta-hydroxyandrost-4-ene-3,17-dione [mitochondria] + 11beta-hydroxyandrost-4-ene-3,17-dione [endoplasmic reticulum] + 11-dehydro-thromboxane B2 [cytosol] + 11-HETE [cytosol] + 11-HpODE [cytosol] + 11-trans-LTE4 [cytosol] + 12(R)-HPETE [cytosol] + 12(S)-HHT [cytosol] + 12,20-diHETE [cytosol] + 12,20-diHETE [endoplasmic reticulum] + 12,20-dioxo-LTB4 [cytosol] + 12-epi-LTB4 [cytosol] + 12-hetre [cytosol] + 12-hydroperoxyeicosatetraenoate-glyceryl-ester [cytosol] + 12-hydroxy-13-O-D-glucuronoside-octadec-(9Z)-enoate [cytosol] + 12-hydroxy-13-O-D-glucuronoside-octadec-(9Z)-enoate [endoplasmic reticulum] + 12-hydroxy-arachidonate [endoplasmic reticulum] + 12-O-D-glucuronoside-13-hydroxyoctadec-(9Z)-enoate [cytosol] + 12-O-D-glucuronoside-13-hydroxyoctadec-(9Z)-enoate [endoplasmic reticulum] + 12-oxo-10,11-dihydro-20-COOH-LTB4 [cytosol] + 12-oxo-10,11-dihydro-20-COOH-LTB4 [endoplasmic reticulum] + 12-oxo-c-LTB3 [endoplasmic reticulum] + 12-oxoETE [cytosol] + 13(S)-HODE [cytosol] + 13,14-dihydro-15-keto-PGD2 [cytosol] + 13,14-dihydro-lipoxin A4 [cytosol] + 13-cis-retinoyl-beta-D-glucuronide [endoplasmic reticulum] + 13-HETE [cytosol] + 14,15-DHET [cytosol] + 14,15-EET [endoplasmic reticulum] + 15(S)-HEPE [cytosol] + 15(S)-HETrE [cytosol] + 15-deoxy-delta-12,14-PGJ2 [cytosol] + 15-deoxy-delta-12,14-PGD2 [cytosol] + 15-epi-lipoxin A4 [cytosol] + 15-epi-lipoxin A4 [endoplasmic reticulum] + 15-epi-lipoxin A4 [peroxisome] + 15-epi-lipoxin A5 [cytosol] + 15-epi-lipoxin A5 [endoplasmic reticulum] + 15-epi-lipoxin A5 [peroxisome] + 15-epi-lipoxin B4 [cytosol] + 15-epi-lipoxin B4 [endoplasmic reticulum] + 15-epi-lipoxin B4 [peroxisome] + 15-epi-lipoxin B5 [cytosol] + 15-epi-lipoxin B5 [endoplasmic reticulum] + 15-epi-lipoxin B5 [peroxisome] + 15-oxo-prostaglandin E2-glyceryl ester [cytosol] + 16(R)-HETE [cytosol] + 16,18-oxo-18-CoA-dinor-LTE4 [peroxisome] + 17-HETE [cytosol] + 18-COOH-LTB4 [mitochondria] + 18-COOH-LTE4 [peroxisome] + 18-HETE [cytosol] + 18-hydroxy-arachidonate [endoplasmic reticulum] + 19(S)-HETE [cytosol] + 20-hydroxy-5S-HETE [cytosol] + 20-hydroxy-LTB5 [cytosol] + 20-hydroxy-LTB5 [endoplasmic reticulum] + 20-OH-hepoxilin A3 [cytosol] + 20-OH-hepoxilin A3 [endoplasmic reticulum] + 20-trihydroxy-LTB4 [cytosol] + 3(S),10(R)-OH-octadeca-6-trans-4,12-cis-trienoate [mitochondria] + 3(S),10(R)-OH-octadeca-6-trans-4,12-cis-trienoate [peroxisome] + 5(S),6(S)-epoxy-15(R)-HEPE [nucleus] + 5(S)-HEPE [peroxisome] + 5(S)-HpEPE [nucleus] + 5,12,18R-TriHEPE [cytosol] + 5,12,20-TriHETE [cytosol] + 5,12-dihydroxy-(6E)-LTB5 [cytosol] + 5,15-DiHETE [cytosol] + 5,6-DHET [cytosol] + 5,6-EET [endoplasmic reticulum] + 5,6-epoxy-(8Z)-tetradecenoic acid [cytosol] + 5-oxo-12(R)-hydroxy-eicosa-(8E,10E,14Z)-trienoyl-CoA [cytosol] + 5-oxo-12(R)-hydroxy-eicosa-(8E,10E,14Z)-trienoyl-CoA [endoplasmic reticulum] + 5-oxo-12(S)-hydroxy-eicosa-(8E,10E,14Z)-trienoyl-CoA [cytosol] + 5-oxo-12(S)-hydroxy-eicosa-(8E,10E,14Z)-trienoyl-CoA [endoplasmic reticulum] + 6,7-dihydro-12-epi-LTB4 [cytosol] + 6,7-dihydro-12-epi-LTB4 [mitochondria] + 6,7-dihydro-12-epi-LTB4 [peroxisome] + 6,7-dihydro-LTB4 [cytosol] + 6,7-dihydro-LTB4 [mitochondria] + 6,7-dihydro-LTB4 [endoplasmic reticulum] + 6,7-dihydro-LTB4 [peroxisome] + 6-oxo-prostaglandin E1 [cytosol] + 6-oxo-prostaglandin F1alpha [endoplasmic reticulum] + 6-trans-12-epi-LTB4 [cytosol] + 6-trans-12-epi-LTB4 [mitochondria] + 6-trans-12-epi-LTB4 [peroxisome] + 6-trans-LTB4 [cytosol] + 6-trans-LTB4 [mitochondria] + 6-trans-LTB4 [peroxisome] + 7-HETE [cytosol] + 8(S)-HETE [cytosol] + 8,9-DHET [cytosol] + 8,9-EET [endoplasmic reticulum] + 8,9-epoxy-(5Z)-tetradecenoic acid [cytosol] + 8-HETE [cytosol] + 9-HETE [cytosol] + 15-keto-prostaglandin F2alpha [cytosol] + hepoxilin A3-c [cytosol] + hepoxilin A3-c [peroxisome] + leukotriene D5 [cytosol] + lipoxin A4 [nucleus] + lipoxin A4 [endoplasmic reticulum] + lipoxin A4 [peroxisome] + lipoxin B4 [endoplasmic reticulum] + lipoxin B4 [peroxisome] + malonic-dialdehyde [cytosol] + N-acetyl-LTE4 [cytosol] + N-acetyl-LTE4 [nucleus] + omega-carboxy-trinor-LTB4 [mitochondria] + omega-carboxy-trinor-LTB4 [peroxisome] + prostaglandin E2 [endoplasmic reticulum] + prostaglandin E3 [nucleus] + prostaglandin H1 [endoplasmic reticulum] + prostaglandin J2 [endoplasmic reticulum] + prostaglandin-PGB2-glyceryl ester [cytosol] + prostaglandin-PGE2-1-glyceryl ester [cytosol] + prostaglandin-PGE2-3-glyceryl ester [cytosol] + S-(11-hydroxy-9-deoxy-delta12-PGD2)-glutathione [cytosol] + S-(11-OH-9-deoxy-delta9,12-PGD2)-glutathione [cytosol] + S-(PGA1)-glutathione [cytosol] + S-(PGA2)-glutathione [cytosol] + S-(PGJ2)-glutathione [cytosol] + trioxilin A3 [cytosol] + trioxilin A3 [endoplasmic reticulum] + trioxilin A3 [peroxisome] + trioxilin B3 [cytosol] -> arachidonate derivatives [extracellular] | several | - | - | -
16alpha-hydroxyestrone to steroids conversion | 16alpha-hydroxyestrone [cytosol] + 16alpha-hydroxyestrone [endoplasmic reticulum] + 19-hydroxytestosterone [endoplasmic reticulum] + 21-hydroxyallopregnanolone [cytosol] + 27alpha-hydroxy-7-dehydrocholesterol [cytosol] + 2-hydroxy-17beta-estradiol-1-S-glutathione [cytosol] + 2-hydroxy-17beta-estradiol-1-S-glutathione [mitochondria] + 2-hydroxy-17beta-estradiol-1-S-glutathione [endoplasmic reticulum] + 2-hydroxy-17beta-estradiol-1-S-glutathione [peroxisome] + 2-hydroxy-17beta-estradiol-4-S-glutathione [cytosol] + 2-hydroxy-17beta-estradiol-4-S-glutathione [mitochondria] + 2-hydroxy-17beta-estradiol-4-S-glutathione [endoplasmic reticulum] + 2-hydroxy-17beta-estradiol-4-S-glutathione [peroxisome] + 2-hydroxy-3-methoxy-17beta-estradiol [cytosol] + 2-hydroxy-3-methoxyestrone [cytosol] + 2-hydroxyestradiol-17beta [lysosome] + 2-hydroxyestradiol-17beta [endoplasmic reticulum] + 2-hydroxyestrone-1-S-glutathione [cytosol] + 2-hydroxyestrone-1-S-glutathione [mitochondria] + 2-hydroxyestrone-1-S-glutathione [endoplasmic reticulum] + 2-hydroxyestrone-1-S-glutathione [peroxisome] + 2-hydroxyestrone-4-S-glutathione [cytosol] + 2-hydroxyestrone-4-S-glutathione [mitochondria] + 2-hydroxyestrone-4-S-glutathione [endoplasmic reticulum] + 2-hydroxyestrone-4-S-glutathione [peroxisome] + 2-methoxyestradiol-17beta [cytosol] + 2-methoxyestrone [cytosol] + 2-methoxyestrone [endoplasmic reticulum] + 3alpha,7alpha,12alpha,25-tetrahydroxy-5beta-cholestane-24-one [endoplasmic reticulum] + 3-monoiodo-L-thyronine [endoplasmic reticulum] + 3-O-methyldopa [cytosol] + 4-(2-amino-3-hydroxyphenyl)-4-oxobutanoic acid-O-glucoside [cytosol] + 4-(methylnitrosamino)-1-(1-oxido-3-pyridinyl)-1-butanone [cytosol] + 4,6,7-trihydroxy-1,2,3,4-tetrahydroisoquinoline [cytosol] + 4,6-dihydroxyquinoline [cytosol] + 4,8-dihydroxyquinoline [cytosol] + 4-hydroxy-17beta-estradiol-2-S-glutathione [cytosol] + 4-hydroxy-17beta-estradiol-2-S-glutathione [mitochondria] + 4-hydroxy-17beta-estradiol-2-S-glutathione [endoplasmic reticulum] + 4-hydroxy-17beta-estradiol-2-S-glutathione [peroxisome] + 4-hydroxy-2-nonenal [cytosol] + 4-hydroxyestrone-2-S-glutathione [cytosol] + 4-hydroxyestrone-2-S-glutathione [mitochondria] + 4-hydroxyestrone-2-S-glutathione [endoplasmic reticulum] + 4-hydroxyestrone-2-S-glutathione [peroxisome] + 4-methoxy-17beta-estradiol [cytosol] + 4-methoxyestrone [cytosol] + allopregnanolone [cytosol] + estrone-2,3-semiquinone [endoplasmic reticulum] + estrone-3,4-semiquinone [endoplasmic reticulum] + methaneselenol [cytosol] -> steroids [extracellular] | several | - | - | -
Generic Human Biomass Reaction | 0.505626 alanine [cytosol] + 0.35926 arginine [cytosol] + 0.279425 asparagine [cytosol] + 0.352607 aspartate [cytosol] + 20.7045 ATP [cytosol] + 0.020401 cholesterol [cytosol] + 0.011658 CL pool [cytosol] + 0.039036 CTP [cytosol] + 0.046571 cysteine [cytosol] + 0.013183 dATP [nucleus] + 0.009442 dCTP [nucleus] + 0.009898 dGTP [nucleus] + 0.013091 dTTP [nucleus] + 0.275194 glucose-6-phosphate [cytosol] + 0.385872 glutamate [cytosol] + 0.325996 glutamine [cytosol] + 0.538891 glycine [cytosol] + 0.036117 GTP [cytosol] + 20.6508 H2O [cytosol] + 0.126406 histidine [cytosol] + 0.286078 isoleucine [cytosol] + 0.545544 leucine [cytosol] + 0.592114 lysine [cytosol] + 0.153018 methionine [cytosol] + 0.154463 PC-LD pool [cytosol] + 0.055374 PE-LD pool [cytosol] + 0.002914 PG-CL pool [cytosol] + 0.259466 phenylalanine [cytosol] + 0.023315 PI pool [cytosol] + 0.412484 proline [cytosol] + 0.005829 PS-LD pool [cytosol] + 0.392525 serine [cytosol] + 0.017486 SM pool [cytosol] + 0.31269 threonine [cytosol] + 0.013306 tryptophan [cytosol] + 0.159671 tyrosine [cytosol] + 0.053446 UTP [cytosol] + 0.352607 valine [cytosol] -> 20.6508 ADP [cytosol] + 20.6508 H+ [cytosol] + 20.6508 Pi [cytosol] + biomass [cytosol] | several | - | - | - Closed in the default model.
Biomass maintenance reaction without replication precursors | 0.50563 alanine + 0.35926 arginine + 0.27942 asparagine + 0.35261 aspartate + 20.7045 ATP + 0.020401 cholesterol + 0.011658 CL pool + 0.039036 CTP + 0.046571 cysteine + 0.27519 glucose-6-phosphate + 0.38587 glutamate + 0.326 glutamine + 0.53889 glycine + 0.036117 GTP + 20.6508 H2O + 0.12641 histidine + 0.28608 isoleucine + 0.54554 leucine + 0.59211 lysine + 0.15302 methionine + 0.15446 PC-LD pool + 0.055374 PE-LD pool + 0.002914 PG-CL pool + 0.25947 phenylalanine + 0.023315 PI pool + 0.41248 proline + 0.005829 PS-LD pool + 0.39253 serine + 0.017486 SM pool + 0.31269 threonine + 0.013306 tryptophan + 0.15967 tyrosine + 0.053446 UTP + 0.35261 valine -> 20.6508 ADP + 20.6508 H+ + 20.6508 Pi + biomass | cytosol | - | - | - Closed in the default model.
cholesterol phosphorylation | 20.7045 ATP + 0.020401 cholesterol + 0.011658 CL pool + 0.27519 glucose-6-phosphate + 20.6508 H2O + 0.15446 PC-LD pool + 0.055374 PE-LD pool + 0.002914 PG-CL pool + 0.023315 PI pool + 0.005829 PS-LD pool + 0.017486 SM pool -> 20.6508 ADP + 20.6508 H+ + 20.6508 Pi + biomass | cytosol | - | - | - Closed in the default model.
Protein pool for biomass reaction | 0.0721 glycyl-tRNA(gly) + 0.0801 L-alanyl-tRNA(ala) + 0.0512 L-arginyl-tRNA(arg) + 0.0375 L-asparaginyl-tRNA(asn) + 0.0556 L-aspartyl-tRNA(asp) + 0.0183 L-cysteinyl-tRNA(cys) + 0.0428 L-glutaminyl-tRNA(gln) + 0.0783 L-glutamyl-tRNA(glu) + 0.0228 L-histidyl-tRNA(his) + 0.0442 L-isoleucyl-tRNA(ile) + 0.0911 L-leucyl-tRNA(leu) + 0.0719 L-lysyl-tRNA(lys) + 0.0222 L-methionyl-tRNA(met) + 0.0368 L-phenylalanyl-tRNA(phe) + 0.051 L-prolyl-tRNA(pro) + 0.0661 L-seryl-tRNA(ser) + 0.0535 L-threonyl-tRNA(thr) + 0.0098 L-tryptophanyl-tRNA(trp) + 0.0281 L-tyrosyl-tRNA(tyr) + 0.0667 L-valyl-tRNA(val) -> 0.0801 tRNA(ala) + 0.0512 tRNA(arg) + 0.0375 tRNA(asn) + 0.0556 tRNA(asp) + 0.0183 tRNA(cys) + 0.0428 tRNA(gln) + 0.0783 tRNA(glu) + 0.0721 tRNA(gly) + 0.0228 tRNA(his) + 0.0442 tRNA(ile) + 0.0911 tRNA(leu) + 0.0719 tRNA(lys) + 0.0222 tRNA(met) + 0.0368 tRNA(phe) + 0.051 tRNA(pro) + 0.0661 tRNA(ser) + 0.0535 tRNA(thr) + 0.0098 tRNA(trp) + 0.0281 tRNA(tyr) + 0.0667 tRNA(val) + protein pool biomass | cytosol | - | - | -
Generic human cell biomass reaction | 45 ATP [cytosol] + 0.0267 DNA [nucleus] + 45 H2O [cytosol] + 0.1124 RNA [cytosol] + 0.4062 glycogen [cytosol] + 5.3375 protein pool biomass [cytosol] + 0.2212 lipid pool biomass [cytosol] + 0.4835 metabolite pool biomass [cytosol] -> 45 ADP [cytosol] + 45 H+ [cytosol] + 45 Pi [cytosol] + biomass [cytosol] | several | - | - | -
Lipid pool for biomass reaction | 0.1155 cholesterol + 0.0115 cholesterol-ester pool + 0.0205 CL pool + 0.5029 PC-LD pool + 0.1905 PE-LD pool + 0.0096 PG-CL pool + 0.0692 PI pool + 0.019 PS-LD pool + 0.0613 SM pool -> lipid pool biomass | cytosol | - | - | -
Small metabolite pool for biomass reaction | 0.0043 (S)-dihydroorotate + 0.0014 2,3-bisphospho-D-glycerate + 0.0022 3-phospho-D-glycerate + 0.0025 3-phosphoserine + 0.0002 acetyl-CoA + 0.0033 ADP + 0.0046 AKG + 0.0404 alanine + 0.0002 AMP + 0.0015 arginine + 0.0012 asparagine + 0.0865 aspartate + 0.0271 ATP + 0.0034 citrate + 0.0234 CoA + 0.0052 CTP + 0.0005 cysteine + 0.0001 dAMP + 0.0002 dCMP + 0.0094 DHAP + 0.0088 fructose-1,6-bisphosphate + 0.0006 fructose-6-phosphate + 0.0028 fumarate + 0.0008 D-glyceraldehyde 3-phosphate + 0.0002 GDP + 0.0039 glucose-6-phosphate + 0.3694 glutamate + 0.0998 glutamine + 0.0215 glycine + 0.0001 GMP + 0.0179 GSH + 0.0001 GSSG + 0.0039 GTP + 0.0024 histidine + 0.0002 isocitrate + 0.0102 isoleucine + 0.0102 leucine + 0.0029 lysine + 0.0081 malate + 0.0037 methionine + 0.0029 NAD+ + 0.0004 NADH + 0.0002 NADP+ + 0.0004 NADPH + 0.0049 phenylalanine + 0.0102 phenylpyruvate + 0.0071 proline + 0.034 pyruvate + 0.0002 ribose-5-phosphate + 0.0282 serine + 0.0388 threonine + 0.001 tryptophan + 0.0054 tyrosine + 0.0008 UDP + 0.0088 UDP-glucose + 0.0006 UDP-glucuronate + 0.052 UDP-N-acetylglucosamine + 0.0102 UTP + 0.0088 valine -> metabolite pool biomass | cytosol | - | - | -
Cofactors and vitamins pool for biomass reaction | 0.0345 11-cis-retinol [cytosol] + 0.0172 18-hydroxy-all-trans-retinoate [cytosol] + 0.0172 18-hydroxy-all-trans-retinoate [endoplasmic reticulum] + 0.0345 24-oxo-1alpha,23,25-trihydroxyvitamin D3 [mitochondria] + 0.0345 25-hydroxyvitamin D3-26,23-lactone [mitochondria] + 0.0345 3-carboxy-alpha-chromanol [cytosol] + 0.0172 4-hydroxyvitamin A1 [cytosol] + 0.0172 4-hydroxyvitamin A1 [endoplasmic reticulum] + 0.0172 4-OH-13-cis-retinal [cytosol] + 0.0172 4-OH-13-cis-retinal [endoplasmic reticulum] + 0.0172 4-OH-retinal [cytosol] + 0.0172 4-OH-retinal [endoplasmic reticulum] + 0.0345 4-oxo-13-cis-retinoate [endoplasmic reticulum] + 0.0172 4-oxo-9-cis-retinal [cytosol] + 0.0172 4-oxo-9-cis-retinal [endoplasmic reticulum] + 0.0172 4-oxo-9-cis-retinoyl-beta-glucuronide [cytosol] + 0.0172 4-oxo-9-cis-retinoyl-beta-glucuronide [endoplasmic reticulum] + 0.0172 4-oxo-all-trans-retinoate [cytosol] + 0.0172 4-oxo-all-trans-retinoate [endoplasmic reticulum] + 0.0345 4-oxoretinol [cytosol] + 0.0345 5,8-epoxy-13-cis-retinoate [cytosol] + 0.0345 9-cis-retinol [cytosol] + 0.0345 biotin [cytosol] + 0.0345 cobamide-coenzyme [mitochondria] + 0.0345 FADH2 [cytosol] + 0.0345 gamma-CEHC-glucuronide [cytosol] + 0.0345 heme [mitochondria] + 0.0345 L-carnitine [cytosol] + 0.0345 lipoic acid [cytosol] + 0.0345 N-retinylidene-N-retinylethanolamine [cytosol] + 0.0345 pyridoxal-phosphate [cytosol] + 0.0345 riboflavin [cytosol] + 0.0345 tetrahydrobiopterin [cytosol] + 0.0345 THF [cytosol] + 0.0345 thiamin-PP [cytosol] + 0.0345 ubiquinol [mitochondria] -> cofactor pool biomass [cytosol] | several | - | - | -